Alanine and Aspartate Metabolism in Cloacibacterium normanense DSM 15886
Subsystem of EMBL GEMs Cloacibacterium normanense DSM 15886, a genome-scale metabolic model of Cloacibacterium normanense DSM 15886. It holds 6 reactions and 7 genes.
The model file names no subsystems; reactions are grouped by the subsystem or pathway that their identifiers have in BiGG, VMH, KEGG or MetaCyc, so a group may be only a fragment of its pathway.

1. Alanine racemase, EC 5.1.1.1
   L-Alanine <=> D-Alanine  (cytosol)
   Genes: EB819_RS11205 [WP_069799879_1]

2. L-alanine transaminase, EC 2.6.1.2
   2-Oxoglutarate + L-Alanine <=> L-Glutamate + Pyruvate  (cytosol)
   Genes: EB819_RS00775 [WP_069797230_1]

3. Aspartate transaminase, EC 2.6.1.1
   2-Oxoglutarate + L-Aspartate <=> L-Glutamate + Oxaloacetate  (cytosol)
   Genes: EB819_RS03540 [WP_069796885_1] or EB819_RS00775 [WP_069797230_1] or EB819_RS05095 [WP_069799048_1]

4. L-asparaginase, EC 3.5.1.38
   L-Asparagine + H2O => L-Aspartate + Ammonium  (periplasm)
   Genes: EB819_RS02190 [WP_069799430_1]

5. L-asparaginase, EC 3.5.1.38
   L-Asparagine + H2O => L-Aspartate + Ammonium  (cytosol)
   Genes: EB819_RS06915 [WP_069798069_1] or EB819_RS02190 [WP_069799430_1]

6. Asparagine synthase (glutamine-hydrolysing), EC 6.3.5.4
   L-Aspartate + ATP + L-Glutamine + H2O => AMP + L-Asparagine + L-Glutamate + H+ + Diphosphate  (cytosol)
   Genes: asnB [WP_069799398_1]

Genes: EB819_RS11205, EB819_RS00775, EB819_RS06915, EB819_RS02190, asnB, EB819_RS03540, EB819_RS05095